beta-Alanine Metabolism (SMP0426414)

Organism: Prevotella intermedia 17
Category: Metabolite Pathway / Metabolic
Propagated by homology from SMP0000915

Summary:
Beta-Alanine metabolism starts as a product of aspartate metabolism. Aspartate is decarboxylated by aspartate 1-decarboxylase, releasing carbon dioxide and beta-alanine. Beta-Alanine is then metabolized through a pantothenate synthease resulting in pantothenic acid. Pantothenic acid then undergoes phosphorylation through an ATP-driven pantothenate kinase, resulting in D-4-phosphopantothenate. Pantothenate, vitamin B5, is a precursor for synthesis of 4'-phosphopantetheine moiety of coenzyme A and acyl carrier protein. Plants and microorganisms can synthesize pantothenate de novo, but animals must obtain it from diet. Enzymes of beta-alanine metabolism are targets for anti-microbial drugs.